. (ModelSEED/MicrobiomeNotebooks): genome-scale metabolic model of Segatella buccae D17
File Prevotella-buccae-D17-MAF-2 in the GitHub repository ModelSEED/MicrobiomeNotebooks.

The model has 985 reactions, 1012 metabolites and 553 genes. Metabolites by compartment: cytosol 945, extracellular 67.
The model file names no subsystems; reactions are grouped by the subsystem or pathway that their identifiers have in BiGG, VMH, KEGG or MetaCyc, so a group may be only a fragment of its pathway.

Subsystems (reactions, genes):
- Reactions with no subsystem: 237, 179
- Transport: 75, 62
- Exchange and demand reactions: 69, 0
- Purine metabolism: 59, 43
- Pyrimidine metabolism: 52, 28
- Fatty acid biosynthesis: 37, 16
- Phenylalanine, tyrosine and tryptophan biosynthesis: 19, 18
- Nicotinate and nicotinamide metabolism: 17, 17
- Glycine, serine and threonine metabolism: 17, 16
- Folate biosynthesis: 15, 14
- Cysteine and methionine metabolism: 15, 15
- Arginine and proline metabolism: 15, 12
- Galactose metabolism: 15, 14
- Porphyrin and chlorophyll metabolism: 14, 9
- Glycolysis / Gluconeogenesis: 13, 17
- Alanine, aspartate and glutamate metabolism: 13, 18
- Pentose and glucuronate interconversions: 13, 10
- Pantothenate and CoA biosynthesis: 12, 7
- Methane metabolism: 12, 3
- Terpenoid backbone biosynthesis: 12, 7
- Lipopolysaccharide biosynthesis: 12, 16
- Riboflavin metabolism: 9, 5
- One carbon pool by folate: 9, 6
- Fructose and mannose metabolism: 9, 6
- Valine, leucine and isoleucine biosynthesis: 9, 4
- Amino sugar and nucleotide sugar metabolism: 9, 5
- Pentose phosphate pathway: 9, 7
- Lysine biosynthesis: 9, 6
- Starch and sucrose metabolism: 8, 16
- Citrate cycle (TCA cycle): 8, 12
- Fatty Acid Degradation: 8, 2
- biotin biosynthesis I: 8, 9
- Histidine metabolism: 7, 5
- Glycerophospholipid metabolism: 7, 1
- Ubiquinone and other terpenoid-quinone biosynthesis: 7, 10
- Peptidoglycan biosynthesis: 6, 5
- Vitamin B6 metabolism: 6, 5
- Pyruvate metabolism: 6, 6
- Thiamine metabolism: 6, 5
- methanofuran biosynthesis: 6, 0
- Streptomycin biosynthesis: 5, 5
- Biotin metabolism: 4, 2
- Propanoate metabolism: 4, 4
- Butanoate metabolism: 4, 4
- Glyoxylate and dicarboxylate metabolism: 4, 3
- Lysine degradation: 4, 1
- Benzoate degradation: 4, 0
- archaetidylserine and archaetidylethanolamine biosynthesis: 4, 0
- Taurine and hypotaurine metabolism: 3, 2
- D-Glutamine and D-glutamate metabolism: 3, 3
- Lipoic acid metabolism: 2, 1
- superpathway of chorismate metabolism: 2, 2
- Glutathione metabolism: 2, 6
- Tyrosine metabolism: 2, 1
- D-Alanine metabolism: 2, 2
- aerobic respiration I (cytochrome c): 2, 4
- long-chain fatty acid activation: 2, 1
- archaetidylinositol biosynthesis: 2, 1
- Tryptophan metabolism: 2, 0
- coenzyme M biosynthesis I: 2, 0
- beta-Alanine metabolism: 2, 0
- S-adenosyl-L-methionine cycle I: 1, 1
- superpathway of (Kdo)2-lipid A biosynthesis: 1, 1
- 2-deoxy-D-glucose 6-phosphate degradation: 1, 1
- Steroid hormone biosynthesis: 1, 2
- L-lysine biosynthesis I: 1, 1
- Carbon fixation in photosynthetic organisms: 1, 2
- superoxide radicals degradation: 1, 1
- rubber biosynthesis: 1, 1
- vancomycin resistance I: 1, 1
- ophiobolin F biosynthesis: 1, 1
- Sulfur metabolism: 1, 3
- enterobacterial common antigen biosynthesis: 1, 1
- phenylmercury acetate degradation: 1, 1
- Carbon fixation pathways in prokaryotes: 1, 2
- Aminobenzoate degradation: 1, 1
- superpathway of histidine, purine, and pyrimidine biosynthesis: 1, 1
- 9-decynoate biosynthesis: 1, 4
- sedoheptulose bisphosphate bypass: 1, 1
- Phenylalanine metabolism: 1, 4
- Sphingolipid metabolism: 1, 1
- lactate biosynthesis (archaea): 1, 1
- pyruvate fermentation to acetate and lactate I: 1, 1
- superpathway of branched chain amino acid biosynthesis: 1, 1
- superpathway of fucose and rhamnose degradation: 1, 1
- methylerythritol phosphate pathway I: 1, 1
- thioredoxin pathway: 1, 1
- glycogen degradation I: 1, 1
- thiazole component of thiamine diphosphate biosynthesis I: 1, 1
- tetrahydromethanopterin biosynthesis: 1, 1
- phosphopantothenate biosynthesis III (archaebacteria): 1, 1
- Nitrogen metabolism: 1, 0
- aminopropanol phosphate biosynthesis II: 1, 0
- L-lysine degradation VII: 1, 0
- ATP biosynthesis: 1, 0
- Valine, leucine and isoleucine degradation: 1, 0

Biomass reaction GramNegativeBiomass: 0.0332 DNA + 0.6256 Protein + 0.2202 mRNA + 0.00548423 CoM + 0.00548423 5-O-({[(2S)-1-{[(1S)-1-carboxylato-4-{[(1S)-1-carboxylato-4-{[(1S)-1,3-dicarboxylatopropyl]amino}-4-oxobutyl]amino}-4-oxobutyl]amino}-1-oxopropan-2-yl]oxy}phosphinato)-1-deoxy-1-(8-hydroxy-2,4-dioxo-2H-pyrimido[4,5-b]quinolin-3-id-10(4H)-yl)-D-ribitol + 0.00548423 Calomide + 0.00548423 HTP + 0.00548423 Tetrahydrofolate + 0.00548423 Acetyl-CoA + 0.00548423 CoA + 0.00548423 NAD + 0.00548423 NADH + 0.00548423 NADP + 0.00548423 NADPH + 0.00548423 Succinyl-CoA + 0.00548423 methanofuran b + 0.00548423 Putrescine + 0.00548423 Spermidine + 0.00548423 ACP + 0.0106068 2,3-bis-O-geranylgeranyl-sn-glycero-1-phosphoethanolamine + 0.0106068 (2S)-2,3-bis{[(3R,7R,11R)-3,7,11,15-tetramethylhexadecyl]oxy}propyl (1S,2R,3S,4S,5R,6R)-2,3,4,6-tetrahydroxy-5-(phosphonatooxy)cyclohexyl phosphate + 0.0106068 2,3-O-diphytanyl-sn-glycero-1-phospho-myo-inositol + 0.0106068 2,3-O-phytanyl-sn-glycero-1-phosphoethanolamine + 0.0106068 (2S,8S,12E,16E,20E)-2-azaniumyl-13,17,21,25-tetramethyl-5-oxido-8-{[(2E,6E,10E)-3,7,11,15-tetramethylhexadeca-2,6,10,14-tetraen-1-yl]oxy}-4,6,10-trioxa-5-phosphahexacosa-12,16,20,24-tetraen-1-oate 5-oxide + 0.0106068 (2S,8S,13R,17R,21R)-2-azaniumyl-13,17,21,25-tetramethyl-5-oxido-8-{[(3R,7R,11R)-3,7,11,15-tetramethylhexadecyl]oxy}-4,6,10-trioxa-5-phosphahexacosan-1-oate 5-oxide + 0.00432681 UDP-glucose + 0.00432681 UDP-galactose + 0.00432681 UDP-N-acetyl-D-galactosamine + 0.00432681 UDPglucuronate + 40 ATP + 40 H2O => 0.00548423 Dimethylbenzimidazole + 0.00548423 Cobinamide + 39.9945 ADP + 0.00548423 apo-ACP + 39.9945 Phosphate + 40 H+ + Biomass